One subsystem of GCF_916862475 (apachecolab/GEM-Generation-Pipeline), a genome-scale metabolic model of an organism or community that the file does not name: 11 reactions and 14 genes.
The model file names no subsystems; reactions are grouped by the subsystem or pathway that their identifiers have in BiGG, VMH, KEGG or MetaCyc, so a group may be only a fragment of its pathway.

1. Methylcrotonoyl-CoA carboxylase, EC 6.4.1.4
   3-Methylbut-2-enoyl-CoA + ATP + Bicarbonate -> 3-Methylglutaconyl-CoA + ADP + H+ + Phosphate  (cytosol)
   Genes: WP_228943420.1 and WP_228943422.1

2. Methylglutaconyl-CoA hydratase, EC 4.2.1.18
   3-Methylglutaconyl-CoA + H2O <-> Hydroxymethylglutaryl CoA  (cytosol)

3. 2-oxoisovalerate dehydrogenase (acylating; 4-methyl-2-oxopentaoate), EC 1.2.1.25
   4-Methyl-2-oxopentanoate + Coenzyme A + Nicotinamide adenine dinucleotide <-> CO2 + Isovaleryl-CoA + Nicotinamide adenine dinucleotide - reduced  (cytosol)
   Genes: WP_228942025.1

4. 2-oxoisovalerate dehydrogenase (acylating; 3-methyl-2-oxobutanoate), EC 1.2.1.25
   3-Methyl-2-oxobutanoate + Coenzyme A + Nicotinamide adenine dinucleotide -> CO2 + Isobutyryl-CoA + Nicotinamide adenine dinucleotide - reduced  (cytosol)
   Genes: WP_228942025.1

5. R02661
   Flavin adenine dinucleotide oxidized + Isobutyryl-CoA <-> 2-Methylprop-2-enoyl-CoA + Flavin adenine dinucleotide reduced  (cytosol)
   Genes: WP_056904027.1

6. 3-hydroxyacyl-CoA dehydratase (3-hydroxyisobutyryl-CoA) (mitochondria), EC 4.2.1.17
   2-Methylprop-2-enoyl-CoA + H2O -> (S)-3-Hydroxyisobutyryl-CoA  (cytosol)
   Genes: WP_056863942.1 or WP_056904006.1 or WP_228942520.1 or WP_228942607.1

7. 2-oxoisovalerate dehydrogenase (acylating; 3-methyl-2-oxopentanoate), EC 1.2.1.25
   (S)-3-Methyl-2-oxopentanoate + Coenzyme A + Nicotinamide adenine dinucleotide -> 2-Methylbutanoyl-CoA + CO2 + Nicotinamide adenine dinucleotide - reduced  (cytosol)
   Genes: WP_228942025.1

8. 2-oxoisovalerate dehydrogenase (acylating; 3-methyl-2-oxopentanoate), EC 1.3.99.3
   2-Methylbutanoyl-CoA + Flavin adenine dinucleotide oxidized -> Trans-2-Methylbut-2-enoyl-CoA + Flavin adenine dinucleotide reduced  (cytosol)
   Genes: WP_056904027.1

9. 2 Methylprop 2 enoyl CoA  2 Methylbut 2 enoyl CoA, EC 4.2.1.17
   Trans-2-Methylbut-2-enoyl-CoA + H2O -> (S)-3-Hydroxy-2-methylbutyryl-CoA  (cytosol)
   Genes: WP_056863942.1 or WP_056904006.1 or WP_228942520.1 or WP_228942607.1

10. 3 hydroxyacyl CoA dehydrogenase  2 Methylacetoacetyl CoA, EC 1.1.1.178, 1.1.1.35
   (S)-3-Hydroxy-2-methylbutyryl-CoA + Nicotinamide adenine dinucleotide <-> 2-Methyl-3-acetoacetyl-CoA + H+ + Nicotinamide adenine dinucleotide - reduced  (cytosol)
   Genes: WP_056863638.1 or WP_056865811.1

11. 2-Methylacetyl-CoA thiolase, EC 2.3.1.16, 2.3.1.9
   2-Methyl-3-acetoacetyl-CoA + Coenzyme A -> Acetyl-CoA + Propanoyl-CoA  (cytosol)
   Genes: WP_056863518.1 or WP_056903595.1 or WP_056905176.1 or WP_228942619.1

Genes: WP_056904027.1, WP_056863942.1, WP_056904006.1, WP_228942520.1, WP_228942607.1, WP_056863638.1, WP_056865811.1, WP_056863518.1, WP_056903595.1, WP_056905176.1, WP_228942619.1, WP_228943420.1, WP_228943422.1, WP_228942025.1

Subsystem: Valine, leucine and isoleucine degradation